Fatty acid elongation in an organism or community that the file does not name
Subsystem of gapfilled_cpd00042_c0 (C-CoMP-STC/GEM-mit1002), a genome-scale metabolic model of an organism or community that the file does not name. It holds 15 reactions and 11 genes.
The model file names no subsystems; reactions are grouped by the subsystem or pathway that their identifiers have in BiGG, VMH, KEGG or MetaCyc, so a group may be only a fragment of its pathway.

1. Hexanoyl-CoA:acetyl-CoA C-acyltransferase (rxn03248_c0), EC 2.3.1.16
   Acetyl-CoA + Hexanoyl-CoA <=> CoA + 3-Oxooctanoyl-CoA  (cytosol)
   Genes: 1682 or 554 or 1247 or 1607

2. (S)-Hydroxydecanoyl-CoA hydro-lyase (rxn03245_c0), EC 4.2.1.17, 4.2.1.74
   (S)-Hydroxydecanoyl-CoA <=> H2O + (2E)-Decenoyl-CoA  (cytosol)
   Genes: 1273 or 555 or 2174 or 1681 or 1248 or 2481

3. (S)-3-Hydroxydodecanoyl-CoA hydro-lyase (rxn02911_c0), EC 4.2.1.17, 4.2.1.74
   (S)-3-Hydroxydodecanoyl-CoA <=> H2O + (2E)-Dodecenoyl-CoA  (cytosol)
   Genes: 1273 or 555 or 2174 or 1681 or 1248 or 2481

4. (S)-3-Hydroxyhexadecanoyl-CoA hydro-lyase (rxn03240_c0), EC 4.2.1.17, 4.2.1.74
   (S)-3-Hydroxyhexadecanoyl-CoA <=> H2O + (2E)-Hexadecenoyl-CoA  (cytosol)
   Genes: 1273 or 555 or 2174 or 1681 or 1248 or 2481

5. Octanoyl-CoA:acetyl-CoA C-acyltransferase (rxn02680_c0), EC 2.3.1.16
   Acetyl-CoA + Octanoyl-CoA <=> CoA + 3-Oxodecanoyl-CoA  (cytosol)
   Genes: 1682 or 554 or 1247 or 1682 or 554 or 1247 or 1607

6. myristoyl-CoA:acetylCoA C-myristoyltransferase (rxn02804_c0), EC 2.3.1.155, 2.3.1.16
   Acetyl-CoA + Myristoyl-CoA <=> CoA + 3-Oxopalmitoyl-CoA  (cytosol)
   Genes: 1682 or 554 or 1247 or 1607

7. (S)-3-Hydroxyhexadecanoyl-CoA:NAD+ oxidoreductase (rxn03239_c0), EC 1.1.1.211, 1.1.1.35
   NAD + (S)-3-Hydroxyhexadecanoyl-CoA <=> NADH + H+ + 3-Oxopalmitoyl-CoA  (cytosol)

8. (S)-Hydroxyoctanoyl-CoA hydro-lyase (rxn03247_c0), EC 4.2.1.17, 4.2.1.74
   (S)-Hydroxyoctanoyl-CoA <=> H2O + (2E)-Octenoyl-CoA  (cytosol)
   Genes: 1273 or 555 or 2174 or 1681 or 1248 or 2481

9. Decanoyl-CoA:acetyl-CoA C-acyltransferase (rxn03243_c0), EC 2.3.1.16
   Acetyl-CoA + Decanoyl-CoA <=> CoA + 3-Oxododecanoyl-CoA  (cytosol)
   Genes: 1682 or 554 or 1247 or 1682 or 554 or 1247 or 1607

10. (S)-Hydroxyhexanoyl-CoA:NAD+ oxidoreductase (rxn03249_c0), EC 1.1.1.211, 1.1.1.35
   NAD + (S)-Hydroxyhexanoyl-CoA <=> NADH + H+ + 3-Oxohexanoyl-CoA  (cytosol)
   Genes: 1681 or 1248 or 555

11. butanoyl-CoA:acetyl-CoA C-butanoyltransferase (rxn00874_c0), EC 2.3.1.16, 2.3.1.9
   Acetyl-CoA + Butyryl-CoA <=> CoA + 3-Oxohexanoyl-CoA  (cytosol)
   Genes: 1682 or 554 or 1247 or 1682 or 1607

12. Palmitoyl-CoA hydrolase (rxn00943_c0), EC 3.1.2.2, 3.1.2.22
   H2O + Palmitoyl-CoA => CoA + H+ + Palmitate  (cytosol)
   Genes: 1938

13. (S)-3-Hydroxytetradecanoyl-CoA hydro-lyase (rxn03241_c0), EC 4.2.1.17, 4.2.1.74
   (S)-3-Hydroxytetradecanoyl-CoA <=> H2O + (2E)-Tetradecenoyl-CoA  (cytosol)
   Genes: 1273 or 555 or 2174 or 1681 or 1248 or 2481

14. (S)-Hydroxyhexanoyl-CoA hydro-lyase (rxn03250_c0), EC 4.2.1.-, 4.2.1.17, 4.2.1.74
   (S)-Hydroxyhexanoyl-CoA <=> H2O + (2E)-Hexenoyl-CoA  (cytosol)
   Genes: 1273 or 555 or 2174 or 1681 or 1248 or 2481

15. Lauroyl-CoA:acetyl-CoA C-acyltransferase (rxn06510_c0), EC 2.3.1.16
   Acetyl-CoA + Lauroyl-CoA <=> CoA + 3-Oxotetradecanoyl-CoA  (cytosol)
   Genes: 1607 or 1682 or 554 or 1247 or 1682 or 554 or 1247